A KEGG organism pathway
Organism: Lacticaseibacillus paracasei LOCK919 (Prokaryotes > Bacteria > Bacilli > Lacticaseibacillus)
The steps and any description are KEGG's general ones. This genome's genes are matched to them by orthology.

## Genes
* LOCK919_1258: Preprotein translocase subunit SecY [K03076]
* LOCK919_2707: Preprotein translocase secY subunit [K03076]
* LOCK919_2529: Preprotein translocase subunit SecE [K03073]
* LOCK919_1120: Preprotein translocase subunit SecG [K03075]
* LOCK919_0876: Preprotein translocase subunit YajC [K03210]
* LOCK919_2913: Preprotein translocase subunit YajC [K03210]
* LOCK919_3164: Inner membrane protein translocase component YidC, short form OxaI-like protein [K03217]
* LOCK919_1849: Inner membrane protein translocase component YidC, OxaA protein [K03217]
* LOCK919_1257: Protein export cytoplasm protein SecA2 ATPase RNA helicase [K03070; EC 7.4.2.8]
* LOCK919_1074: Protein export cytoplasm protein SecA ATPase RNA helicase [K03070; EC 7.4.2.8]
* LOCK919_1773: Signal recognition particle, subunit Ffh SRP54 [K03106; EC 3.6.5.4]
* LOCK919_1776: Signal recognition particle receptor protein FtsY [K03110]
* LOCK919_0272: Signal peptidase I [K03100; EC 3.4.21.89]
* LOCK919_1634: Lipoprotein signal peptidase [K03101; EC 3.4.23.36]

This pathway is Protein export - Lacticaseibacillus paracasei LOCK919.
KEGG pathway lcl03060
Class: Genetic Information Processing > Folding, sorting and degradation

The protein export is the active transport of proteins from the cytoplasm to the exterior of the cell, or to the periplasmic compartment in Gram-negative bacteria. The sec dependent pathway is the general protein export system that transports newly synthesized proteins into or across the cell membrane. The translocation channel is formed from a conserved trimeric membrane protein complex, called the Sec61/SecY complex. The twin-arginine translocation (Tat) pathway is another protein transport system that transports folded proteins in bacteria, archaea, and chloroplasts. Many Tat systems comprise three functionally different membrane proteins, TatA, TatB, and TatC, but TatA and TatE seem to have overlapping functions, with TatA having by far the more important role.
